Cardiolipin Biosynthesis CL(22:5(4Z,7Z,10Z,13Z,16Z)/22:5(4Z,7Z,10Z,13Z,16Z)/16:1(9Z)/22:5(4Z,7Z,10Z,13Z,16Z)) (SMP0340685)

Organism: Mus musculus
Category: Metabolite Pathway / Metabolic

Description
Cardiolipin (CL) is an important component of the inner mitochondrial membrane where it constitutes about 20% of the total lipid composition. It is essential for the optimal function of numerous enzymes that are involved in mitochondrial energy metabolism (Wikipedia). Cardiolipin biosynthesis occurs mainly in the mitochondria, but there also exists an alternative synthesis route for CDP-diacylglycerol that takes place in the endoplasmic reticulum. This second route may supplement this pathway. All membrane-localized enzymes are coloured dark green in the image. First, dihydroxyacetone phosphate (or glycerone phosphate) from glycolysis is used by the cytosolic enzyme glycerol-3-phosphate dehydrogenase [NAD(+)] to synthesize sn-glycerol 3-phosphate. Second, the mitochondrial outer membrane enzyme glycerol-3-phosphate acyltransferase esterifies an acyl-group to the sn-1 position of sn-glycerol 3-phosphate to form 1-acyl-sn-glycerol 3-phosphate (lysophosphatidic acid or LPA). Third, the enzyme 1-acyl-sn-glycerol-3-phosphate acyltransferase converts LPA into phosphatidic acid (PA or 1,2-diacyl-sn-glycerol 3-phosphate) by esterifying an acyl-group to the sn-2 position of the glycerol backbone. PA is then transferred to the inner mitochondrial membrane to continue cardiolipin synthesis. Fourth, magnesium-dependent phosphatidate cytidylyltransferase catalyzes the conversion of PA into CDP-diacylglycerol. Fifth, CDP-diacylglycerol--glycerol-3-phosphate 3-phosphatidyltransferase synthesizes phosphatidylglycerophosphate (PGP). Sixth, phosphatidylglycerophosphatase and protein-tyrosine phosphatase dephosphorylates PGP to form phosphatidylglycerol (PG). Last, cardiolipin synthase catalyzes the synthesis of cardiolipin by transferring a phosphatidyl group from a second CDP-diacylglycerol to PG. It requires a divalent metal cation cofactor.

References
PMID 3027100, PMID 3755721, PMID 3015943, PMID 1721057, PMID 16682971, PMID 16141072